Cardiolipin Biosynthesis CL(15:0/i-18:0/20:0/20:0) (SMP0663869)

Organism: Rattus norvegicus
Category: Metabolite Pathway / Metabolic
Propagated by homology from SMP0223355

Description
Cardiolipin (CL) is an important component of the inner mitochondrial membrane where it constitutes about 20% of the total lipid composition. It is essential for the optimal function of numerous enzymes that are involved in mitochondrial energy metabolism (Wikipedia). Cardiolipin biosynthesis occurs mainly in the mitochondria, but there also exists an alternative synthesis route for CDP-diacylglycerol that takes place in the endoplasmic reticulum. This second route may supplement this pathway. All membrane-localized enzymes are coloured dark green in the image. First, dihydroxyacetone phosphate (or glycerone phosphate) from glycolysis is used by the cytosolic enzyme glycerol-3-phosphate dehydrogenase [NAD(+)] to synthesize sn-glycerol 3-phosphate. Second, the mitochondrial outer membrane enzyme glycerol-3-phosphate acyltransferase esterifies an acyl-group to the sn-1 position of sn-glycerol 3-phosphate to form 1-acyl-sn-glycerol 3-phosphate (lysophosphatidic acid or LPA). Third, the enzyme 1-acyl-sn-glycerol-3-phosphate acyltransferase converts LPA into phosphatidic acid (PA or 1,2-diacyl-sn-glycerol 3-phosphate) by esterifying an acyl-group to the sn-2 position of the glycerol backbone. PA is then transferred to the inner mitochondrial membrane to continue cardiolipin synthesis. Fourth, magnesium-dependent phosphatidate cytidylyltransferase catalyzes the conversion of PA into CDP-diacylglycerol. Fifth, CDP-diacylglycerol--glycerol-3-phosphate 3-phosphatidyltransferase synthesizes phosphatidylglycerophosphate (PGP). Sixth, phosphatidylglycerophosphatase and protein-tyrosine phosphatase dephosphorylates PGP to form phosphatidylglycerol (PG). Last, cardiolipin synthase catalyzes the synthesis of cardiolipin by transferring a phosphatidyl group from a second CDP-diacylglycerol to PG. It requires a divalent metal cation cofactor.

References
PMID 15057822, PMID 22673903, PMID 15489334, PMID 15632090